One subsystem of EMBL GEMs Actinomyces timonensis DSM 23838 7400942, a genome-scale metabolic model of Actinomyces timonensis DSM 23838 7400942: 4 reactions and 2 genes.
The model file names no subsystems; reactions are grouped by the subsystem or pathway that their identifiers have in BiGG, VMH, KEGG or MetaCyc, so a group may be only a fragment of its pathway.

1. Galactose 1 phosphate uridylyltransferase, EC 2.7.7.64
   Alpha-D-Galactose 1-phosphate + H+ + UTP ⇌ Diphosphate + UDPgalactose  (cytosol)
   Genes: WP_017177722.1

2. Raffinose galactohydrolase, EC 3.2.1.22
   H2O + Raffinose → D-Galactose + Sucrose  (cytosol)
   Genes: WP_017178285.1

3. Beta-glucuronidase (tryptophanyl)
   H2O + Tryptophanyl-beta-D-glucuronide → D-Glucuronate + H+ + L-Tryptophan  (cytosol)

4. Glucuronosyltransferase (tryptophanyl)
   L-Tryptophan + UDP-D-glucuronate ⇌ UDP + Tryptophanyl-beta-D-glucuronide  (cytosol)

Genes: WP_017177722.1, WP_017178285.1

Subsystem: Galactose metabolism